Glycolysis / Gluconeogenesis in Pseudomonas putida OUS82
Subsystem of Pseudomonas_putida_OUS82_RAST_fbamodel_SEED_model (opencobra/COBRA.papers), a genome-scale metabolic model of Pseudomonas putida OUS82. It holds 20 reactions and 50 genes.
The model file names no subsystems; reactions are grouped by the subsystem or pathway that their identifiers have in BiGG, VMH, KEGG or MetaCyc, so a group may be only a fragment of its pathway.

- ATP + Oxaloacetate → ADP + CO2 + Phosphoenolpyruvate in the cytosol_0. ATP oxaloacetate carboxy lyase transphosphorylatingphosphoenolpyruvate forming (EC 4.1.1.49), encoded by Pseudomonas_putida_OUS82.RAST.CDS.2087.
- ADP + Phosphoenolpyruvate + H+ → ATP + Pyruvate in the cytosol_0. ATP pyruvate 2 O phosphotransferase (EC 2.7.1.40), encoded by Pseudomonas_putida_OUS82.RAST.CDS.3111 or Pseudomonas_putida_OUS82.RAST.CDS.1097 or Pseudomonas_putida_OUS82.RAST.CDS.1434.
- NAD + L-Lactate ⇌ NADH + Pyruvate + H+ in the cytosol_0. (S)-Lactate:NAD+ oxidoreductase (EC 1.1.1.27), encoded by Pseudomonas_putida_OUS82.RAST.CDS.644.
- Pyruvate + TPP + H+ → CO2 + 2-Hydroxyethyl-ThPP in the cytosol_0. pyruvate thiamin diphosphate acetaldehydetransferase decarboxylating (EC 1.2.4.1, 2.2.1.6, 4.1.1.1), encoded by (Pseudomonas_putida_OUS82.RAST.CDS.6248 and Pseudomonas_putida_OUS82.RAST.CDS.6247) or (Pseudomonas_putida_OUS82.RAST.CDS.4767 or Pseudomonas_putida_OUS82.RAST.CDS.2188) or Pseudomonas_putida_OUS82.RAST.CDS.4769.
- Lipoamide + 2-Hydroxyethyl-ThPP → TPP + S-Acetyldihydrolipoamide in the cytosol_0. 2-(alpha-Hydroxyethyl)thiamine diphosphate:lipoamide (EC 1.2.4.1), encoded by (Pseudomonas_putida_OUS82.RAST.CDS.4767 or Pseudomonas_putida_OUS82.RAST.CDS.2188) or Pseudomonas_putida_OUS82.RAST.CDS.4769.
- CoA + S-Acetyldihydrolipoamide → Acetyl-CoA + Dihydrolipoamide in the cytosol_0. acetyl-CoA:enzyme N6-(dihydrolipoyl)lysine S-acetyltransferase (EC 2.3.1.12), encoded by Pseudomonas_putida_OUS82.RAST.CDS.2187 or Pseudomonas_putida_OUS82.RAST.CDS.2306.
- 2-Phospho-D-glycerate ⇌ H2O + Phosphoenolpyruvate in the cytosol_0. 2 phospho D glycerate hydro lyase phosphoenolpyruvate forming (EC 4.2.1.11), encoded by Pseudomonas_putida_OUS82.RAST.CDS.3204.
- 2-Phospho-D-glycerate ⇌ 3-Phosphoglycerate in the cytosol_0. 2-Phospho-D-glycerate 2,3-phosphomutase (EC 5.4.2.1, 5.4.2.11, 5.4.2.12), encoded by Pseudomonas_putida_OUS82.RAST.CDS.228.
- ATP + 3-Phosphoglycerate ⇌ ADP + 1,3-Bisphospho-D-glycerate in the cytosol_0. ATP:3-phospho-D-glycerate 1-phosphotransferase (EC 2.7.2.3), encoded by Pseudomonas_putida_OUS82.RAST.CDS.320.
- NAD + Phosphate + Glyceraldehyde3-phosphate ⇌ NADH + H+ + 1,3-Bisphospho-D-glycerate in the cytosol_0. D-Glyceraldehyde-3-phosphate:NAD+ oxidoreductase(phosphorylating) (EC 1.2.1.12, 1.2.1.59), encoded by Pseudomonas_putida_OUS82.RAST.CDS.6033 or Pseudomonas_putida_OUS82.RAST.CDS.2804.
- NADPH + H+ + 1,3-Bisphospho-D-glycerate → NADP + Phosphate + Glyceraldehyde3-phosphate in the cytosol_0. D-Glyceraldehyde-3-phosphate:NADP+ oxidoreductase(phosphorylating) (EC 1.2.1.13, 1.2.1.59), encoded by Pseudomonas_putida_OUS82.RAST.CDS.134.
- Glyceraldehyde3-phosphate ⇌ Glycerone-phosphate in the cytosol_0. D glyceraldehyde 3 phosphate aldose ketose isomerase (EC 5.3.1.1), encoded by Pseudomonas_putida_OUS82.RAST.CDS.666.
- NAD + Ethanol ⇌ NADH + H+ + Acetaldehyde in the cytosol_0. Ethanol:NAD+ oxidoreductase (EC 1.1.1.1, 1.1.1.71), encoded by Pseudomonas_putida_OUS82.RAST.CDS.4045 or Pseudomonas_putida_OUS82.RAST.CDS.3326 or Pseudomonas_putida_OUS82.RAST.CDS.5225 or Pseudomonas_putida_OUS82.RAST.CDS.4011 or Pseudomonas_putida_OUS82.RAST.CDS.889 or Pseudomonas_putida_OUS82.RAST.CDS.540.
- H2O + NAD + Acetaldehyde → NADH + Acetate + 2 H+ in the cytosol_0. Acetaldehyde:NAD+ oxidoreductase (EC 1.2.1.3, 1.2.1.5), encoded by Pseudomonas_putida_OUS82.RAST.CDS.2313 or Pseudomonas_putida_OUS82.RAST.CDS.792 or Pseudomonas_putida_OUS82.RAST.CDS.1892 or Pseudomonas_putida_OUS82.RAST.CDS.3992 or Pseudomonas_putida_OUS82.RAST.CDS.3056 or Pseudomonas_putida_OUS82.RAST.CDS.4488 or Pseudomonas_putida_OUS82.RAST.CDS.5234 or Pseudomonas_putida_OUS82.RAST.CDS.4013 or Pseudomonas_putida_OUS82.RAST.CDS.4835 or Pseudomonas_putida_OUS82.RAST.CDS.1945 or Pseudomonas_putida_OUS82.RAST.CDS.2928 or Pseudomonas_putida_OUS82.RAST.CDS.1711.
- ATP + CoA + Acetate → PPi + AMP + Acetyl-CoA + H+ in the cytosol_0. Acetate:CoA ligase (AMP-forming) (EC 6.2.1.1), encoded by Pseudomonas_putida_OUS82.RAST.CDS.681 or Pseudomonas_putida_OUS82.RAST.CDS.3555.
- Glucose-1-phosphate ⇌ D-glucose-6-phosphate in the cytosol_0. alpha-D-Glucose 1-phosphate 1,6-phosphomutase (EC 5.4.2.2, 5.4.2.5), encoded by Pseudomonas_putida_OUS82.RAST.CDS.3064 or Pseudomonas_putida_OUS82.RAST.CDS.1301.
- D-glucose-6-phosphate ⇌ beta-D-Glucose 6-phosphate in the cytosol_0. alpha-D-Glucose 6-phosphate ketol-isomerase (EC 5.1.3.15, 5.3.1.9), encoded by Pseudomonas_putida_OUS82.RAST.CDS.6362 or Pseudomonas_putida_OUS82.RAST.CDS.3533 or Pseudomonas_putida_OUS82.RAST.CDS.682 or Pseudomonas_putida_OUS82.RAST.CDS.1390 or Pseudomonas_putida_OUS82.RAST.CDS.3676.
- beta-D-Glucose 6-phosphate ⇌ D-fructose-6-phosphate in the cytosol_0. beta-D-Glucose 6-phosphate ketol-isomerase (EC 5.3.1.9), encoded by Pseudomonas_putida_OUS82.RAST.CDS.1390 or Pseudomonas_putida_OUS82.RAST.CDS.3676 or Pseudomonas_putida_OUS82.RAST.CDS.6362 or Pseudomonas_putida_OUS82.RAST.CDS.3533 or Pseudomonas_putida_OUS82.RAST.CDS.682.
- ATP + beta-D-Glucose ⇌ ADP + H+ + beta-D-Glucose 6-phosphate in the cytosol_0. ATP beta D glucose 6 phosphotransferase (EC 2.7.1.1, 2.7.1.2), encoded by Pseudomonas_putida_OUS82.RAST.CDS.2806.
- D-Glucose ⇌ beta-D-Glucose in the cytosol_0. D glucose 1 epimerase (EC 5.1.3.3), encoded by Pseudomonas_putida_OUS82.RAST.CDS.4186 or Pseudomonas_putida_OUS82.RAST.CDS.2816 or Pseudomonas_putida_OUS82.RAST.CDS.2650.